KBase model GCF_000973725.1: Biotin metabolism
Organism: Pontibacter korlensis
3 reactions and 4 genes.
The model file names no subsystems; reactions are grouped by the subsystem or pathway that their identifiers have in BiGG, VMH, KEGG or MetaCyc, so a group may be only a fragment of its pathway.

1. 6-Carboxyhexanoyl-CoA:L-alanine C-carboxyhexanoyltransferase (decarboxylating) (rxn02297_c0), EC 2.3.1.47
   L-Alanine + H+ + Pimeloyl-CoA => CoA + CO2 + 8-Amino-7-oxononanoate  (cytosol)
   Genes: PKOR_RS15445 and PKOR_RS12780

2. S-Adenosyl-L-methionine:8-amino-7-oxononanoate aminotransferase (rxn02312_c0), EC 2.6.1.62
   S-Adenosyl-L-methionine + 8-Amino-7-oxononanoate <=> 7-8-Diaminononanoate + S-Adenosyl-4-methylthio-2-oxobutanoate  (cytosol)
   Genes: PKOR_RS12770

3. 7,8-Diaminononanoate:carbon-dioxide cyclo-ligase (rxn02277_c0), EC 6.3.3.3
   ATP + CO2 + 7-8-Diaminononanoate => ADP + Phosphate + 3 H+ + Dethiobiotin  (cytosol)
   Genes: PKOR_RS12775